EMBL GEMs Mageeibacillus indolicus UPII9 5: Cofactor and Prosthetic Group Biosynthesis
Organism: Mageeibacillus indolicus UPII9 5
62 reactions and 38 genes.
The model file names no subsystems; reactions are grouped by the subsystem or pathway that their identifiers have in BiGG, VMH, KEGG or MetaCyc, so a group may be only a fragment of its pathway.

reaction | equation | compartment | EC | gene rule | PMID
4-aminobenzoate synthase | 4-amino-4-deoxychorismate → 4-Aminobenzoate + H+ + Pyruvate | cytosol | 4.1.3.38 | WP_012993827.1 | -
1-deoxy-D-xylulose 5-phosphate synthase | Glyceraldehyde 3-phosphate + H+ + Pyruvate → CO2 + 1-deoxy-D-xylulose 5-phosphate | cytosol | 2.2.1.7 | WP_081470230.1 | -
1-deoxy-D-xylulose reductoisomerase | 1-deoxy-D-xylulose 5-phosphate + H+ + NADPH → 2-C-methyl-D-erythritol 4-phosphate + NADP+ | cytosol | 1.1.1.267 | WP_012993368.1 | -
2-C-methyl-D-erythritol 4-phosphate cytidylyltransferase | 2-C-methyl-D-erythritol 4-phosphate + CTP + H+ → 4-(cytidine 5'-diphospho)-2-C-methyl-D-erythritol + Diphosphate | cytosol | 2.7.7.60 | WP_012993574.1 | -
4-(cytidine 5'-diphospho)-2-C-methyl-D-erythritol kinase | 4-(cytidine 5'-diphospho)-2-C-methyl-D-erythritol + ATP → 2-phospho-4-(cytidine 5'-diphospho)-2-C-methyl-D-erythritol + ADP + H+ | cytosol | 2.7.1.148 | WP_012993054.1 | -
2-C-methyl-D-erythritol 2,4-cyclodiphosphate synthase | 2-phospho-4-(cytidine 5'-diphospho)-2-C-methyl-D-erythritol → 2-C-methyl-D-erythritol 2,4-cyclodiphosphate + CMP | cytosol | 4.6.1.12 | WP_012993563.1 | -
2C-methyl-D-erythritol 2,4 cyclodiphosphate dehydratase | 2-C-methyl-D-erythritol 2,4-cyclodiphosphate + NADH → 1-hydroxy-2-methyl-2-(E)-butenyl 4-diphosphate + H2O + NAD+ | cytosol | - | WP_012993370.1 | -
1-hydroxy-2-methyl-2-(E)-butenyl 4-diphosphate reductase (dmpp) | H+ + 1-hydroxy-2-methyl-2-(E)-butenyl 4-diphosphate + NADH → Dimethylallyl diphosphate + H2O + NAD+ | cytosol | 1.17.1.2 | WP_012993272.1 | -
Dimethylallyltranstransferase | Dimethylallyl diphosphate + Isopentenyl diphosphate → Geranyl diphosphate + Diphosphate | cytosol | 2.5.1.1 | WP_081470229.1 | -
Geranyltranstransferase | Geranyl diphosphate + Isopentenyl diphosphate → Farnesyl diphosphate + Diphosphate | cytosol | 2.5.1.10 | WP_081470229.1 | -
Octaprenyl pyrophosphate synthase | Farnesyl diphosphate + 5 Isopentenyl diphosphate → All-trans-Octaprenyl diphosphate + 5 Diphosphate | cytosol | 2.5.1.90 | - | -
1,4-dihydroxy-2-naphthoate octaprenyltransferase | 1,4-Dihydroxy-2-naphthoate + H+ + All-trans-Octaprenyl diphosphate → 2-Demethylmenaquinol 8 + CO2 + Diphosphate | cytosol | 2.5.1.74 | - | -
S-adenosylmethione:2-demthylmenaquinole methyltransferase (menaquinone 8) | 2-Demethylmenaquinol 8 + S-Adenosyl-L-methionine → S-Adenosyl-L-homocysteine + H+ + Menaquinol 8 | cytosol | 2.1.1.163 | WP_012994148.1 or WP_041705655.1 | -
Undecaprenyl diphosphate synthase | Farnesyl diphosphate + 8 Isopentenyl diphosphate → 8 Diphosphate + Undecaprenyl diphosphate | cytosol | 2.5.1, 2.5.1.31, 2.5.1. | WP_012993366.1 | -
1-hydroxy-2-methyl-2-(E)-butenyl 4-diphosphate reductase (ipdp) | H+ + 1-hydroxy-2-methyl-2-(E)-butenyl 4-diphosphate + NADH → H2O + Isopentenyl diphosphate + NAD+ | cytosol | 1.17.1.2 | WP_012993272.1 | -
Pyridoxine 5'-phosphate synthase | 1-deoxy-D-xylulose 5-phosphate + NAD+ + O-Phospho-4-hydroxy-L-threonine → CO2 + H+ + 2 H2O + NADH + Pyridoxine 5'-phosphate + Phosphate | cytosol | - | - | -
Pyridoxine 5'-phosphate oxidase | O2 + Pyridoxine 5'-phosphate → Hydrogen peroxide + Pyridoxal 5'-phosphate | cytosol | 1.4.3.5 | WP_012992808.1 | -
D-alanine transaminase | D-Alanine + Pyridoxal 5'-phosphate → Pyridoxamine 5'-phosphate + Pyruvate | cytosol | - | - | -
Pyridoxamine 5'-phosphate oxidase | H2O + O2 + Pyridoxamine 5'-phosphate → Hydrogen peroxide + Ammonium + Pyridoxal 5'-phosphate | cytosol | 1.4.3.5 | WP_012992808.1 | -
L-aspartate oxidase | L-Aspartate + Fumarate → H+ + Iminoaspartate + Succinate | cytosol | 1.5.99 | - | -
Quinolinate synthase | Dihydroxyacetone phosphate + Iminoaspartate → 2 H2O + Phosphate + Quinolinate | cytosol | 2.5.1.72 | - | -
Nicotinate-nucleotide diphosphorylase (carboxylating) | 2 H+ + 5-Phospho-alpha-D-ribose 1-diphosphate + Quinolinate → CO2 + Nicotinate D-ribonucleotide + Diphosphate | cytosol | 2.4.2.19 | - | -
Biotin synthase | Dethiobiotin + 2 Sulfur ⇌ Biotin + Hydrogen sulfide | cytosol | 2.8.1.6 | - | -
Dihydrofolate reductase | 7,8-Dihydrofolate + H+ + NADPH ⇌ NADP+ + 5,6,7,8-Tetrahydrofolate | cytosol | 1.5.1.3 | WP_012993494.1 | -
Erythrose 4-phosphate dehydrogenase | D-Erythrose 4-phosphate + H2O + NAD+ ⇌ 4-Phospho-D-erythronate + 2 H+ + NADH | cytosol | 1.2.1.72 | WP_012992873.1 | -
Erythronate 4-phosphate (4per) dehydrogenase | 4-Phospho-D-erythronate + NAD+ ⇌ H+ + NADH + 2-Oxo-3-hydroxy-4-phosphobutanoate | cytosol | 1.1.1.290 | - | -
O-Phospho-4-hydroxy-L-threonine:2-oxoglutarate aminotransferase | L-Glutamate + 2-Oxo-3-hydroxy-4-phosphobutanoate ⇌ 2-Oxoglutarate + O-Phospho-4-hydroxy-L-threonine | cytosol | 2.6.1.52 | - | -
4-Hydroxy-L-threonine synthase | H2O + O-Phospho-4-hydroxy-L-threonine → 4-Hydroxy-L-threonine + Phosphate | cytosol | 4.2.3.1 | WP_081470260.1 | -
4-Hydroxy-L-threonine kinase | 4-Hydroxy-L-threonine + ATP → ADP + H+ + O-Phospho-4-hydroxy-L-threonine | cytosol | 2.7.1 | - | -
Fe(III) reduction | FADH2 + 2 Fe3+ → FAD + 2 Fe2+ + 2 H+ | cytosol | - | - | -
Glutathione oxidoreductase | Oxidized glutathione + H+ + NADPH ⇌ 2 Reduced glutathione + NADP+ | cytosol | 1.8.1.7 | - | -
GTP diphosphokinase | ATP + GTP → AMP + Guanosine 3'-diphosphate 5'-triphosphate + H+ | cytosol | 2.7.6.5 | WP_012993018.1 or WP_012993881.1 | -
Guanosine 3'-diphosphate 5'-triphosphate 3'-diphosphatase | Guanosine 3'-diphosphate 5'-triphosphate + H2O → GTP + Diphosphate | cytosol | 3.1.7.2 | - | -
Hydroxyethylthiazole kinase | 4-Methyl-5-(2-hydroxyethyl)-thiazole + ATP → 4-Methyl-5-(2-phosphoethyl)-thiazole + ADP + H+ | cytosol | 2.7.1.50 | WP_012992945.1 | -
Thiamine-phosphate diphosphorylase | 2-Methyl-4-amino-5-hydroxymethylpyrimidine diphosphate + 4-Methyl-5-(2-phosphoethyl)-thiazole + H+ → Diphosphate + Thiamin monophosphate | cytosol | 2.5.1.3 | WP_012992946.1 or WP_012993213.1 | -
Thiamine-phosphate kinase | ATP + Thiamin monophosphate → ADP + Thiamine diphosphate | cytosol | 2.7.4.16 | - | -
Acidphosphatase | 2 H2O + Thiamine diphosphate → H+ + 2 Phosphate + Thiamin | cytosol | 3.1.3.2 | - | -
Hydroxymethylpyrimidine kinase (ATP) | 4-Amino-5-hydroxymethyl-2-methylpyrimidine + ATP → 4-Amino-2-methyl-5-phosphomethylpyrimidine + ADP + H+ | cytosol | 2.7.1.49 | WP_012993213.1 or WP_012993784.1 | -
Phosphomethylpyrimidine kinase | 4-Amino-2-methyl-5-phosphomethylpyrimidine + ATP → 2-Methyl-4-amino-5-hydroxymethylpyrimidine diphosphate + ADP | cytosol | 2.7.4.7 | WP_012993213.1 or WP_012993784.1 | -
3-methyl-2-oxobutanoate hydroxymethyltransferase | 3-Methyl-2-oxobutanoate + H2O + 5,10-Methylenetetrahydrofolate → 2-Dehydropantoate + 5,6,7,8-Tetrahydrofolate | cytosol | 2.1.2.11 | - | -
2-dehydropantoate 2-reductase | 2-Dehydropantoate + H+ + NADPH → NADP+ + (R)-Pantoate | cytosol | 1.1.1.169 | WP_012993879.1 | -
Pantothenate synthase | Beta-Alanine + ATP + (R)-Pantoate → AMP + H+ + (R)-Pantothenate + Diphosphate | cytosol | 6.3.2.1 | WP_012993270.1 | -
Pantothenate kinase | ATP + (R)-Pantothenate → D-4'-Phosphopantothenate + ADP + H+ | cytosol | 2.7.1.33 | - | -
NAD diphosphatase | H2O + NAD+ → AMP + 2 H+ + NMN | cytosol | 3.6.1.9 | WP_049779006.1 | -
Nicotinamide-nucleotide adenylyltransferase | ATP + H+ + NMN → NAD+ + Diphosphate | cytosol | 2.7.7.18 | WP_012993498.1 | -
NAD kinase | ATP + NAD+ → ADP + H+ + NADP+ | cytosol | 2.7.1.23 | WP_034574706.1 | -
NAD nucleosidase | H2O + NAD+ → ADPribose + H+ + Nicotinamide | cytosol | 3.5.1.- | - | -
Nicotinamidase | H2O + Nicotinamide → Nicotinate + Ammonium | cytosol | 3.5.1.19 | WP_012994077.1 | -
NAD synthase (nh3) | ATP + Deamino-NAD+ + Ammonium → AMP + H+ + NAD+ + Diphosphate | cytosol | 6.3.1.5 | WP_012993853.1 or WP_095522072.1 | -
Naphthoate synthase | O-Succinylbenzoyl-CoA → CoA + 1,4-Dihydroxy-2-naphthoate | cytosol | 4.1.3.36 | - | -
Phosphopantothenoylcysteine decarboxylase | N-((R)-4-Phosphopantothenoyl)-L-cysteine + H+ → CO2 + Pantetheine 4'-phosphate | cytosol | 4.1.1.36 | WP_012993641.1 | -
Pantetheine-phosphate adenylyltransferase | ATP + H+ + Pantetheine 4'-phosphate → Dephospho-CoA + Diphosphate | cytosol | 2.7.7.3 | WP_012993929.1 | -
Dephospho-CoA kinase | ATP + Dephospho-CoA → ADP + CoA + H+ | cytosol | 2.7.1.24 | WP_012993446.1 | -
Riboflavin kinase | ATP + Riboflavin → ADP + FMN + H+ | cytosol | 2.7.1.26 | WP_081470280.1 | -
FMN adenylyltransferase | ATP + FMN + H+ → FAD + Diphosphate | cytosol | 2.7.7.2 | WP_081470280.1 | -
FMN reductase | FMN + H+ + NADH → Reduced FMN + NAD+ | cytosol | 1.5.1.42 | WP_012992741.1 | -
Ribosylnicotinamide kinase | ATP + N Ribosylnicotinamide C11H15N2O5 → ADP + H+ + NMN | cytosol | 2.7.1.22 | - | -
5'-deoxyadenosine nuclosidase | 5'-Deoxyadenosine + H2O → 5'-deoxyribose + Adenine | cytosol | - | WP_012993163.1 | -
Biotin synthase | [2Fe-2S] iron-sulfur cluster + S-Adenosyl-L-methionine + Dethiobiotin → [2Fe-1S] desulfurated iron-sulfur cluster + Biotin + 5'-Deoxyadenosine + H+ + L-Methionine | cytosol | - | - | -
ISC [2Fe-2S] regeneration | [2Fe-1S] desulfurated iron-sulfur cluster + IscS with bound sulfur + IscU scaffold protein → 4 H+ + IscS sulfur acceptor protein + IscU with bound [2Fe-2S] cluster | cytosol | - | WP_012993159.1 and WP_012993913.1 | -
ISC Cysteine desulfuration | L-Cysteine + IscS sulfur acceptor protein → L-Alanine + IscS with bound sulfur | cytosol | - | WP_012993159.1 | -
ISC [2Fe-2S] Transfer | 4 H+ + IscU with bound [2Fe-2S] cluster → [2Fe-2S] iron-sulfur cluster + IscU scaffold protein | cytosol | - | - | -